One subsystem of 1624.0 (lanl/friendlyNets), a genome-scale metabolic model of Ligilactobacillus salivarius: 8 reactions and 5 genes.
The model file names no subsystems; reactions are grouped by the subsystem or pathway that their identifiers have in BiGG, VMH, KEGG or MetaCyc, so a group may be only a fragment of its pathway.

1. UDP-N-acetylmuramoyl-L-alanyl-D-glutamate:L-lysine gamma-ligase (ADP-forming), EC 6.3.2.7
   L-Lysine + UDP-N-acetylmuramoyl-L-alanyl-D-glutamate + ATP → UDP-N-acetylmuramoyl-L-alanyl-D-glutamyl-L-lysine + ADP + Phosphate + H+  (cytosol)
   Genes: WP_003701441.1

2. UDP-N-acetylmuramoyl-L-alanyl-D-glutamyl-L-lysine:alanyl-D-alanine, EC 6.3.2.10
   Ala-Ala + UDP-N-acetylmuramoyl-L-alanyl-gamma-D-glutamyl-L-lysine + ATP → ADP + Phosphate + H+ + UDPMurAc(oyl-L-Ala-D-gamma-Glu-L-Lys-D-Ala-D-Ala)  (cytosol)
   Genes: PTA89_RS01610 [WP_003699588.1]

3. UDPMurAc(oyl-L-Ala-D-gamma-Glu-L-Lys-D-Ala-D-Ala):undecaprenyl-phosphate phospho-N-acetylmuramoyl-pentapeptide-transferase, EC 2.7.8.13
   Undecaprenylphosphate + UDPMurAc(oyl-L-Ala-D-gamma-Glu-L-Lys-D-Ala-D-Ala) ⇌ MurAc(oyl-L-Ala-D-gamma-Glu-L-Lys-D-Ala-D-Ala)-diphospho- undecaprenol + UMP  (cytosol)
   Genes: WP_172399961.1

4. UDP-N-acetylmuramoyl-L-alanyl-gamma-D-glutamyl-meso-2,6-diaminopimeloyl-D-alanyl-D-alanine:undecaprenyl-phosphate phospho-N-acetylmuramoyl-pentapeptide-transferase, EC 2.7.8.13
   UDP-N-acetylmuramoyl-L-alanyl-D-glutamyl-6-carboxy-L-lysyl-D-alanyl- D-alanine + Undecaprenylphosphate ⇌ UMP + Undecaprenyl-diphospho-N-acetylmuramoyl-L-alanyl-D-glutamyl-meso-2-6-diaminopimeloyl-D-alanyl-D-alanine  (cytosol)
   Genes: WP_172399961.1

5. UDP-N-acetyl-D-glucosamine:undecaprenyl-diphospho-N-acetylmuramoyl-L-alanyl-gamma-D-glutamyl-meso-2,6-diaminopimeloyl-D-alanyl-D-alanine 4-beta-N-acetylglucosaminlytransferase, EC 2.4.1.227
   UDP-N-acetylglucosamine + Undecaprenyl-diphospho-N-acetylmuramoyl-L-alanyl-D-glutamyl-meso-2-6-diaminopimeloyl-D-alanyl-D-alanine ⇌ UDP + Undecaprenyl-diphospho-N-acetylmuramoyl--N-acetylglucosamine-L-ala-D-glu-meso-2-6-diaminopimeloyl-D-ala-D-ala  (cytosol)
   Genes: WP_003700451.1

6. UDP-N-acetyl-D-glucosamine:N-acetyl-alpha-D-muramyl(oyl-L-Ala-gamma-D-Glu-L-Lys-D-Ala-D-Ala)-diphosphoundecaprenol 4-beta-N-acetylglucosaminlytransferase, EC 2.4.1.227
   UDP-N-acetylglucosamine + MurAc(oyl-L-Ala-D-gamma-Glu-L-Lys-D-Ala-D-Ala)-diphospho- undecaprenol ⇌ UDP + Undecaprenyl-diphospho-N-acetylmuramoyl-(N-acetylglucosamine)-L-alanyl-gamma-D-glutamyl-L-lysyl-D-alanyl-D-alanine  (cytosol)
   Genes: WP_003700451.1

7. Undecaprenyl-diphospho-N-acetylmuramoyl-(N-acetylglucosamine)-L-alanyl-gamma-D-glutamyl-L-lysyl-D-alanyl-D-alanine:ammonia ligase (ADP-forming), EC 6.3.5.-
   Undecaprenyl-diphospho-N-acetylmuramoyl-(N-acetylglucosamine)-L-alanyl-gamma-D-glutamyl-L-lysyl-D-alanyl-D-alanine + ATP + NH3 → Undecaprenyl-diphospho-N-acetylmuramoyl-(N-acetylglucosamine)-L-alanyl-D-isoglutaminyl-L-lysyl-D-alanyl-D-alanine + ADP + Phosphate + H+  (cytosol)
   Genes: glnA [WP_003699883.1]

8. Undecaprenyl-diphosphate phosphohydrolase, EC 3.6.1.27
   H2O + Bactoprenyl diphosphate → Phosphate + 2 H+ + Undecaprenylphosphate  (cytosol)

Subsystem: Peptidoglycan biosynthesis